# RNA degradation - Corynebacterium pseudotuberculosis 48252
KEGG pathway cpse03018
Organism: Corynebacterium pseudotuberculosis 48252 (Prokaryotes > Bacteria > Actinomycetota > Corynebacterium)
Genes are placed on KEGG's reference pathway by orthology. The organism may not use every step.
Class: Genetic Information Processing > Folding, sorting and degradation

The correct processing, quality control and turnover of cellular RNA molecules are critical to many aspects in the expression of genetic information. In eukaryotes, two major pathways of mRNA decay exist and both pathways are initiated by poly(A) shortening of the mRNA. In the 5' to 3' pathway, this is followed by decapping which then permits the 5' to 3' exonucleolytic degradation of transcripts. In the 3' to 5' pathway, the exosome, a large multisubunit complex, plays a key role. The exosome exists in archaeal cells, too. In bacteria, endoribonuclease E, a key enzyme involved in RNA decay and processing, organizes a protein complex called degradosome. RNase E or R interacts with the phosphate-dependent exoribonuclease polynucleotide phosphorylase, DEAD-box helicases, and additional factors in the RNA-degrading complex.

## Genes
CPTA_01847: Polyribonucleotide nucleotidyltransferase [K00962; EC 2.7.7.8]
CPTA_00507: tRNA nucleotidyltransferase [K00970; EC 2.7.7.19]
CPTA_01266: Enolase [K01689; EC 4.2.1.11]
CPTA_01393: transcription termination factor Rho [K03628]
CPTA_00287: molecular chaperone DnaK [K04043]
CPTA_00188: Heat shock protein 60 family chaperone GroEL [K04077; EC 5.6.1.7]
CPTA_00959: Heat shock protein 60 family chaperone GroEL [K04077; EC 5.6.1.7]
CPTA_01366: Cold-shock DEAD-box protein A [K05592; EC 5.6.2.7]
CPTA_02181: Ribonuclease E [K08300; EC 3.1.26.12]
CPTA_01842: ribonuclease J [K12574; EC 3.1.-.-]
CPTA_00185: Polyphosphate kinase 2 [K22468; EC 2.7.4.34]
CPTA_01237: hypothetical protein [K22468; EC 2.7.4.34]
